Path2Models BMID000000141497: Tryptophan metabolism
Organism: Acidithiobacillus ferrooxidans (strain ATCC 23270 / DSM 14882 / NCIB 8455)
6 reactions and 7 genes.
The model assigns no subsystems; reactions are grouped by the KEGG pathway of their KEGG reaction, so a group may be only a fragment of its pathway. Arrows are two-way because the pipeline did not curate directions.

1. 3-Indoleacetonitrile aminohydrolase, EC 3.5.5.1
   H(+) + indole-3-acetonitrile + 2 H2O ⇌ H(+) + NH4(+) + indole-3-acetate  (intracellular)
   Genes: AFE_RS02590 [AFE_0551]

2. Indole-3-acetaldehyde:NAD+ oxidoreductase, EC 1.2.1.3
   H2O + indole-3-acetaldehyde + NAD(+) ⇌ 2 H(+) + NADH(2-) + indole-3-acetate  (intracellular)
   Genes: adh [AFE_1742] or exaC [AFE_2131] or MetaCyc_GH3S_950_MONOMER or MetaCyc_GH3S_1738_MONOMER or MetaCyc_GH3S_2126_MONOMER

3. 5-Hydroxyindoleacetaldehyde:NAD+ oxidoreductase, EC 1.2.1.3
   2 H(+) + NADH(2-) + (5-hydroxyindol-3-yl)acetate ⇌ (5-hydroxyindol-3-yl)acetaldehyde + H2O + NAD(+)  (intracellular)
   Genes: adh [AFE_1742] or exaC [AFE_2131] or MetaCyc_GH3S_950_MONOMER or MetaCyc_GH3S_1738_MONOMER or MetaCyc_GH3S_2126_MONOMER

4. 5-hydroxyindoleacetaldehyde:oxygen oxidoreductase, EC 1.2.3.1
   H(+) + (5-hydroxyindol-3-yl)acetate + hydrogen peroxide ⇌ (5-hydroxyindol-3-yl)acetaldehyde + H2O + dioxygen  (intracellular)
   Genes: adh [AFE_1742] or exaC [AFE_2131]

5. R04293
   H2O + quinolinate(2-) ⇌ cis,cis-2-amino-3-(3-oxoprop-1-enyl)but-2-enedioate  (intracellular)

6. indole-3-ethanol:NADP+ oxidoreductase, EC 1.1.1.-, 1.1.1.191, 1.1.1.2
   H(+) + indole-3-acetaldehyde + NADPH ⇌ tryptophol + NADP(+)  (intracellular)
   Genes: MetaCyc_GH3S_846_MONOMER

Genes: adh, exaC, MetaCyc_GH3S_950_MONOMER, MetaCyc_GH3S_1738_MONOMER, MetaCyc_GH3S_2126_MONOMER, AFE_RS02590, MetaCyc_GH3S_846_MONOMER